One subsystem of Lactobacillus rhamnosus strain 390_LRHA (Tjmoutinho/Lactobacillus), a genome-scale metabolic model of Lacticaseibacillus rhamnosus: 6 reactions and 1 gene.
The model file names no subsystems; reactions are grouped by the subsystem or pathway that their identifiers have in BiGG, VMH, KEGG or MetaCyc, so a group may be only a fragment of its pathway.

reaction | equation | compartment | EC | gene rule | PMID
Hexanoyl-CoA:acetyl-CoA C-acyltransferase | Acetyl-CoA + Hexanoyl-CoA <-> CoA + 3-Oxooctanoyl-CoA | cytosol | 2.3.1.16 | 47715__SBML_DOTjSBML_DOT__peg_._2134 | -
Octanoyl-CoA:acetyl-CoA C-acyltransferase | Acetyl-CoA + Octanoyl-CoA <-> CoA + 3-Oxodecanoyl-CoA | cytosol | 2.3.1.16 | 47715__SBML_DOTjSBML_DOT__peg_._2134 | -
myristoyl-CoA:acetylCoA C-myristoyltransferase | Acetyl-CoA + Myristoyl-CoA <-> CoA + 3-Oxopalmitoyl-CoA | cytosol | 2.3.1.155, 2.3.1.16 | 47715__SBML_DOTjSBML_DOT__peg_._2134 | -
Decanoyl-CoA:acetyl-CoA C-acyltransferase | Acetyl-CoA + Decanoyl-CoA <-> CoA + 3-Oxododecanoyl-CoA | cytosol | 2.3.1.16 | 47715__SBML_DOTjSBML_DOT__peg_._2134 | -
butanoyl-CoA:acetyl-CoA C-butanoyltransferase | Acetyl-CoA + Butyryl-CoA <-> CoA + 3-Oxohexanoyl-CoA | cytosol | 2.3.1.16, 2.3.1.9 | 47715__SBML_DOTjSBML_DOT__peg_._2134 or 47715__SBML_DOTjSBML_DOT__peg_._2134 | -
Lauroyl-CoA:acetyl-CoA C-acyltransferase | Acetyl-CoA + Lauroyl-CoA <-> CoA + 3-Oxotetradecanoyl-CoA | cytosol | 2.3.1.16 | 47715__SBML_DOTjSBML_DOT__peg_._2134 | -

Subsystem: Fatty acid elongation